ROS detoxification in Campylobacter jejuni subsp jejuni 2008 988
Subsystem of AGORA2 Campylobacter jejuni subsp jejuni 2008 988, a genome-scale metabolic model of Campylobacter jejuni subsp jejuni 2008 988, version 2.01. It holds 3 reactions and 10 genes.

- 2 H+ + 2 superoxide → Hydrogen peroxide + O2 in the cytosol. Superoxide Dismutase (EC 1.15.1.1), encoded by WP_002851662.1 or CJE154_RS03740.
- Hydrogen peroxide + Reduced thioredoxin → 2 H2O + Oxidized thioredoxin in the cytosol. hydrogen peroxide reductase (thioredoxin) (EC 1.11.1.7), encoded by WP_002851157.1 or CJE154_RS03630 or WP_002794795.1 or WP_002852711.1 or WP_002869638.1 or WP_002851267.1.
- 2 Hydrogen peroxide → 2 H2O + O2 in the cytosol. Hydrogen-Peroxide:Hydrogen-Peroxide Oxidoreductase Ec:1.11.1.6, encoded by (WP_002868474.1 or CJE154_RS06925) or (WP_002868474.1 or CJE154_RS06925).

Genes: WP_002851662.1, CJE154_RS03740, WP_002851157.1, CJE154_RS03630, WP_002794795.1, WP_002852711.1, WP_002869638.1, WP_002851267.1, WP_002868474.1, CJE154_RS06925